One subsystem of Gut microbiome atlas model msp_0013, a genome-scale metabolic model of Ruminococcus bicirculans (metagenomic species pangenome msp_0013): 5 reactions.
The model file names no subsystems; reactions are grouped by the subsystem or pathway that their identifiers have in BiGG, VMH, KEGG or MetaCyc, so a group may be only a fragment of its pathway.

1. gamma-Amino-gamma-cyanobutanoate aminohydrolase, EC 3.5.5.1
   NH3 + L-Glutamate => 2 H2O + H+ + 4-Amino-4-cyanobutanoic acid  (cytosol)

2. amygdalin beta-glucosidase, EC 3.2.1.117
   H2O + (R)-Amygdalin => D-Glucose + (R)-Prunasin  (cytosol)

3. (R)-Prunasin beta-D-glucohydrolase, EC 3.2.1.118
   H2O + (R)-Prunasin => D-Glucose + Mandelonitrile  (cytosol)

4. alpha-Aminopropiononitrile aminohydrolase, EC 3.5.5.1
   NH3 + Alanine => 2 H2O + H+ + alpha-Aminopropiononitrile  (cytosol)

5. nitrilase, EC 3.5.5.1
   NH3 + L-Alanine => 2 H2O + H+ + alpha-Aminopropiononitrile  (cytosol)

Subsystem: Cyanoamino acid metabolism